Citrate cycle (TCA cycle) in Mycolicibacterium neoaurum
Subsystem of 1795.26 (emmamglass/ProbioticsAndWomensHealth), a genome-scale metabolic model of Mycolicibacterium neoaurum. It holds 13 reactions and 25 genes.
The model file names no subsystems; reactions are grouped by the subsystem or pathway that their identifiers have in BiGG, VMH, KEGG or MetaCyc, so a group may be only a fragment of its pathway.
The model names genes by KEGG entries, such as mvq:MYVA_1346. These are probably homologs, not this organism's own genes.

- Succinate + Q ⇌ QH2 + Fumarate in the cytosol. Complex_II (EC 1.3.5.1), encoded by mvq:MYVA_1346 or myn:MyAD_07810 or myn:MyAD_03030 or myn:MyAD_03035 or psuu:Psuf_058730 or caba:SBC2_75270 or ams:AMIS_73760 or myn:MyAD_07805 or myn:MyAD_07815 or abae:CL176_00560.
- L-Malate ⇌ H2O + Fumarate in the cytosol. Fumarate Hydratase (EC 4.2.1.2), encoded by myn:MyAD_21040.
- NAD + L-Malate ⇌ NADH + Oxaloacetate + H+ in the cytosol. Malate Dehydrogenase (Nad) (EC 1.1.1.299, 1.1.1.37), encoded by myn:MyAD_15380.
- H2O + Acetyl-CoA + Oxaloacetate → Citrate + CoA + H+ in the cytosol. Citrate Synthase (EC 2.3.3.1, 2.3.3.16, 2.3.3.3), encoded by myn:MyAD_22640 or myn:MyAD_22620 or myn:MyAD_03840.
- Citrate ⇌ H2O + cis-Aconitate in the cytosol. Aconitate Hydratase (EC 4.2.1.3, 4.2.1.4), encoded by ksk:KSE_26430 or tbi:Tbis_2276 or bcv:Bcav_1946 or myn:MyAD_13190.
- cis-Aconitate + H2O ⇌ Isocitrate in the cytosol. Aconitate Hydratase, Cytoplasmic, Putative / Citrate Hydro-Lyase/Aconitase, Putative (EC 4.2.1.3), encoded by ksk:KSE_26430 or tbi:Tbis_2276 or bcv:Bcav_1946 or myn:MyAD_13190.
- NADP + Isocitrate ⇌ NADPH + H+ + Oxalosuccinate in the cytosol. Isocitrate:Nadp+ Oxidoreductase (EC 1.1.1.42), encoded by myn:MyAD_07715.
- Oxalosuccinate + H+ → CO2 + 2-Oxoglutarate in the cytosol. IDH (ambiguous) (EC 1.1.1.42, 4.1.1.-), encoded by myn:MyAD_07715.
- 2-Oxoglutarate + TPP + H+ → 3-Carboxy-1-hydroxypropyl-ThPP + CO2 in the cytosol. 2-Oxoglutarate Dehydrogenase E1 Component, Putative / Oxoglutarate Decarboxylase, Putative / Alpha-Ketoglutaric Dehydrogenase, Putative (EC 1.2.4.2), encoded by gob:Gobs_4170.
- 3-Carboxy-1-hydroxypropyl-ThPP + Enzyme N6-(lipoyl)lysine ⇌ S-Succinyldihydrolipoamide-E + TPP in the cytosol. 2-oxoglutarate dehydrogenase E1 component, putative / oxoglutarate decarboxylase, putative / alpha-ketoglutaric dehydrogenase, putative (EC 1.2.4.2), encoded by gob:Gobs_4170.
- Succinyl-CoA + Dihydrolipoamide-E ⇌ S-Succinyldihydrolipoamide-E + CoA in the cytosol. 2-oxoacid dehydrogenase family protein (EC 2.3.1.61), encoded by myn:MyAD_17720.
- ATP + CoA + Succinate ⇌ ADP + Phosphate + Succinyl-CoA in the cytosol. Succinate Thiokinase (EC 6.2.1.5), encoded by myn:MyAD_22090 or myn:MyAD_22085.
- ATP + Pyruvate + H2CO3 → ADP + Phosphate + Oxaloacetate + H+ in the cytosol. Pyruvic Carboxylase (EC 6.4.1.1), encoded by myn:MyAD_10670.